One subsystem of bin_027 (David-Lee86/min-com-choc), a genome-scale metabolic model of an organism or community that the file does not name: 5 reactions and 10 genes.

1. D-galactose 1-epimerase
   β-D-galactopyranose => α-D-galactopyranose  (cytosol)
   Genes: (bin_027_contig26_156642_156908_-) or (bin_027_contig26_156929_157699_-)

2. ATP:D-galactose 1-phosphotransferase
   α-D-galactopyranose + ATP => H+ + α-D-galactose 1-phosphate + ADP  (cytosol)
   Genes: (bin_027_contig26_158810_159607_-) or (bin_027_contig26_157662_158210_-) or (bin_027_contig26_158341_158808_-)

3. UDPglucose:alpha-D-galactose-1-phosphate uridylyltransferase
   UDP-α-D-glucose + α-D-galactose 1-phosphate => UDP-α-D-galactose + α-D-glucopyranose 1-phosphate  (cytosol)
   Genes: bin_027_contig26_158810_159607_-

4. UDPglucose 4-epimerase
   UDP-α-D-glucose <=> UDP-α-D-galactose  (cytosol)
   Genes: (bin_027_contig20_73227_74024_-) or (bin_027_contig20_72043_73197_-)

5. alpha-D-Glucose 1-phosphate 1,6-phosphomutase
   α-D-glucopyranose 1-phosphate <=> D-glucopyranose 6-phosphate  (cytosol)
   Genes: (bin_027_contig21_2375_3097_-) or (bin_027_contig26_119566_121206_+) or (bin_027_contig21_1762_2355_-)

Subsystem: D-galactose degradation I (Leloir pathway)